faecalibacterium_taiwanense (brovolia/bacmodel): ethylbenzene degradation (anaerobic)
Organism: Faecalibacterium taiwanense
19 reactions and 1 gene.

reaction | equation | compartment | EC | gene rule | PMID
Succinyl-CoA:acetyl-CoA C-acyltransferase | CoA + 3-Oxoadipyl-CoA => Acetyl-CoA + Succinyl-CoA | cytosol | 2.3.1.16, 2.3.1.9 | scaffold2_size492260_286 | -
acetyl-CoA:propanoyl-CoA 2-C-acetyltransferase | Acetyl-CoA + Propionyl-CoA <=> CoA + 2-Methylacetoacetyl-CoA | cytosol | 2.3.1.16, 2.3.1.9 | scaffold2_size492260_286 | -
butanoyl-CoA:acetyl-CoA C-butanoyltransferase | Acetyl-CoA + Butyryl-CoA <=> CoA + 3-Oxohexanoyl-CoA | cytosol | 2.3.1.16, 2.3.1.9 | scaffold2_size492260_286 | -
Octanoyl-CoA:acetyl-CoA C-acyltransferase | Acetyl-CoA + Octanoyl-CoA <=> CoA + 3-Oxodecanoyl-CoA | cytosol | 2.3.1.16, 2.3.1.9 | scaffold2_size492260_286 | -
myristoyl-CoA:acetylCoA C-myristoyltransferase | Acetyl-CoA + Myristoyl-CoA <=> CoA + 3-Oxopalmitoyl-CoA | cytosol | 2.3.1.16, 2.3.1.9 | scaffold2_size492260_286 | -
Decanoyl-CoA:acetyl-CoA C-acyltransferase | Acetyl-CoA + Decanoyl-CoA <=> CoA + 3-Oxododecanoyl-CoA | cytosol | 2.3.1.16, 2.3.1.9 | scaffold2_size492260_286 | -
Hexanoyl-CoA:acetyl-CoA C-acyltransferase | Acetyl-CoA + Hexanoyl-CoA <=> CoA + 3-Oxooctanoyl-CoA | cytosol | 2.3.1.16, 2.3.1.9 | scaffold2_size492260_286 | -
rxn03796 | CoA + Benzoyl acetyl-CoA <=> H+ + Acetyl-CoA + Benzoyl-CoA | cytosol | 2.3.1.16, 2.3.1.9 | scaffold2_size492260_286 | -
Acyl-CoA:acetyl-CoA C-acyltransferase | Acetyl-CoA + Acyl-CoA <=> CoA + 3-Oxoacyl-CoA | cytosol | 2.3.1.16, 2.3.1.9 | scaffold2_size492260_286 | -
Lauroyl-CoA:acetyl-CoA C-acyltransferase | Acetyl-CoA + Lauroyl-CoA <=> CoA + 3-Oxotetradecanoyl-CoA | cytosol | 2.3.1.16, 2.3.1.9 | scaffold2_size492260_286 | -
rxn07681 | Acetyl-CoA + OPC6-CoA <=> CoA + 3-Oxo-OPC8-CoA | cytosol | 2.3.1.16, 2.3.1.9 | scaffold2_size492260_286 | -
rxn07685 | Acetyl-CoA + OPC4-CoA <=> CoA + 3-Oxo-OPC6-CoA | cytosol | 2.3.1.16, 2.3.1.9 | scaffold2_size492260_286 | -
rxn07689 | Acetyl-CoA + (+)-7-Isojasmonic acid CoA <=> CoA + 3-Oxo-OPC4-CoA | cytosol | 2.3.1.16, 2.3.1.9 | scaffold2_size492260_286 | -
rxn07727 | Acetyl-CoA + (4Z,7Z,10Z,13Z,16Z,19Z)-Docosahexaenoyl-CoA <=> CoA + (6Z,9Z,12Z,15Z,18Z,21Z)-3-Oxotetracosahexa-6,9,12,15,18,21-enoyl-CoA | cytosol | 2.3.1.16, 2.3.1.9 | scaffold2_size492260_286 | -
rxn07743 | Acetyl-CoA + (4Z,7Z,10Z,13Z,16Z)-Docosapentaenoyl-CoA <=> CoA + (6Z,9Z,12Z,15Z,18Z)-3-Oxotetracosapenta-6,9,12,15,18-enoyl-CoA | cytosol | 2.3.1.16, 2.3.1.9 | scaffold2_size492260_286 | -
7-methyl-3-oxo-6-octenoyl-CoA:acetyl-CoA C-acyltransferase | CoA + 7-Methyl-3-oxo-6-octenoyl-CoA <=> Acetyl-CoA + 5-Methylhex-4-enoyl-CoA | cytosol | 2.3.1.16, 2.3.1.9 | scaffold2_size492260_286 | -
3-methylcrotonyl-CoA:acetyl-CoA C-acyltransferase | CoA + 5-Methyl-3-oxo-4-hexenoyl-CoA <=> H+ + Acetyl-CoA + Dimethylacryloyl-CoA | cytosol | 2.3.1.16, 2.3.1.9 | scaffold2_size492260_286 | -
acetyl-CoA C-acyltransferase, putative / 3-ketoacyl-CoA thiolase, putative | CoA + 3alpha,7alpha-Dihydroxy-5beta-24-oxocholestanoyl-CoA => Propionyl-CoA + Chenodeoxyglycocholoyl-CoA | cytosol | 2.3.1.16, 2.3.1.9 | scaffold2_size492260_286 | -
3-ketoacyl-CoA thiolase | CoA + 3-Oxostearoyl-CoA => H+ + Acetyl-CoA + Palmitoyl-CoA | cytosol | 2.3.1.16, 2.3.1.9 | scaffold2_size492260_286 | -